Propanoate metabolism in an organism or community that the file does not name
Subsystem of SRR9220275.asm1 (Gibbons-Lab/2021_microbiome_course_data), a genome-scale metabolic model of an organism or community that the file does not name. It holds 3 reactions and 1 gene.
The model file names no subsystems; reactions are grouped by the subsystem or pathway that their identifiers have in BiGG, VMH, KEGG or MetaCyc, so a group may be only a fragment of its pathway.

1. APAT_1
   ATP + Propionate (n-C3:0) <=> Propionyladenylate + Diphosphate  (cytosol)
   Genes: k141_39_273

2. PACPT_1
   CoA + Propionyladenylate <=> AMP + Propanoyl-CoA  (cytosol)
   Genes: k141_39_273

3. (S)-Methylmalonate semialdehyde:NAD+ oxidoreductase (CoA-propanoylating), EC 1.2.1.27
   CoA + (S)-Methylmalonate semialdehyde + NAD+ => CO2 + NADH + Propanoyl-CoA  (cytosol)